# Polycyclic aromatic hydrocarbon degradation - Rhodococcus sp. WB1
KEGG pathway rhow00624
Organism: Rhodococcus sp. WB1 (Prokaryotes > Bacteria > Actinomycetota > Rhodococcus)
The steps and any description are KEGG's general ones. This genome's genes are matched to them by orthology.
Class: Metabolism > Xenobiotics biodegradation and metabolism

Reactions
Phthalate => cis-4,5-Dihydroxycyclohexa-1(6),2-diene-1,2-dicarboxylate. Phthalate + Oxygen + NADH + H+ <=> cis-4,5-Dihydroxycyclohexa-1(6),2-diene-1,2-dicarboxylate + NAD+ (R03630, EC 1.14.12.7). Catalysed by phthalate 4,5-dioxygenase: A4U64_03195.
3,4-Dihydroxybenzoate => 3-Carboxy-cis,cis-muconate. 3,4-Dihydroxybenzoate + Oxygen <=> 3-Carboxy-cis,cis-muconate (R01631, EC 1.13.11.3). Catalysed by protocatechuate 3,4-dioxygenase, alpha subunit: A4U64_00335, A4U64_13400; protocatechuate 3,4-dioxygenase, beta subunit: A4U64_00340, A4U64_13395.
1-Hydroxy-2-naphthaldehyde => 1-Hydroxy-2-naphthoate. 1-Hydroxy-2-naphthaldehyde + NAD+ + H2O <=> 1-Hydroxy-2-naphthoate + NADH + H+ (R05649, EC 1.2.1.-). Catalysed by aldehyde dehydrogenase: A4U64_03250.
